One subsystem of AGORA2 Bacillus cereus HuB4 4, a genome-scale metabolic model of Bacillus cereus HuB4 4, version 2.01: 17 reactions and 39 genes.

reaction | equation | compartment | EC | gene rule | PMID
3-deoxy-D-arabino-heptulosonate 7-phosphate synthetase | D-Erythrose 4-phosphate + H2O + Phosphoenolpyruvate -> 2-Dehydro-3-deoxy-D-arabino-heptonate 7-phosphate + phosphate | cytosol | 4.1.2.15 | unknown genes and (IGM_RS25465 or IGM_RS16500) | -
3-dehydroquinate synthase | 2-Dehydro-3-deoxy-D-arabino-heptonate 7-phosphate -> 3-Dehydroquinate + phosphate | cytosol | 4.2.3.4 | IGM_RS08025 or WP_000526805.1 | -
3-dehydroquinate dehydratase, irreversible | 3-Dehydroquinate -> 3-Dehydroshikimate + H2O | cytosol | 4.2.1.10 | IGM_RS23065 or WP_000735141.1 | -
3-Dehydroshikimate hydro-lyase | 3-Dehydroshikimate -> Protocatechuate + H2O | cytosol | 4.2.1.118 | WP_000877678.1 | -
shikimate dehydrogenase | 3-Dehydroshikimate + H+ + NADPH <-> NADP+ + Shikimate | cytosol | 1.1.1.25 | IGM_RS23710 or WP_000812105.1 | -
shikimate kinase | ATP + Shikimate -> ADP + H+ + Shikimate 5-phosphate | cytosol | 2.7.1.71 | 1053211.3.4728_1.peg | -
3-phosphoshikimate 1-carboxyvinyltransferase | Phosphoenolpyruvate + Shikimate 5-phosphate <-> 5-O-(1-Carboxyvinyl)-3-phosphoshikimate + phosphate | cytosol | 2.5.1.19 | 1053211.3.3334.peg | -
chorismate synthase | 5-O-(1-Carboxyvinyl)-3-phosphoshikimate -> chorismate + phosphate | cytosol | 4.2.3.5 | 1053211.3.1582_9.peg or 1053211.3.3337_9.peg | -
chorismate mutase | chorismate -> Prephenate | cytosol | 5.4.99.5 | 1053211.3.3338_10.peg or 1053211.3.5181_10.peg or 1053211.3.5182_10.peg | -
L-arogenate:2-oxoglutarate aminotransferase | L-Arogenate + Oxaloacetate <-> L-aspartate + Prephenate | cytosol | 2.6.1.57 | 1053211.3.1584_17_20.peg or 1053211.3.1584_17_20.peg or 1053211.3.1611_16_21.peg or 1053211.3.1611_16_21.peg or 1053211.3.172_21.peg or 1053211.3.2141_21.peg or 1053211.3.2296_21.peg or 1053211.3.2960_21.peg or 1053211.3.2986_21.peg or 1053211.3.3054_21.peg or 1053211.3.3121_21.peg or 1053211.3.3336_17_20.peg or 1053211.3.3336_17_20.peg or 1053211.3.3430_21.peg or 1053211.3.4157_21.peg or 1053211.3.5729_21.peg | -
prephenate dehydratase | H+ + Prephenate -> CO2 + H2O + keto-phenylpyruvate | cytosol | 4.2.1.51 | 1053211.3.4935_13.peg | -
D-Phenylalanine:2-oxoglutarate aminotransferase | 2-Oxoglutarate + D-Phenylalanine <-> D-Glutamate + keto-phenylpyruvate | cytosol | - | WP_000312919.1 or WP_000648395.1 | -
Phenylalanine Transaminase | 2-Oxoglutarate + L-phenylalanine <-> L-glutamate + keto-phenylpyruvate | cytosol | 2.6.1.1, 2.6.1.42, 2.6.1.5, 2.6.1.57, 2.6.1.58, 2.6.1.9 | 1053211.3.1584_17_20.peg or 1053211.3.1584_17_20.peg or 1053211.3.1611_16_21.peg or 1053211.3.1611_16_21.peg or 1053211.3.172_21.peg or 1053211.3.2141_21.peg or 1053211.3.2296_21.peg or 1053211.3.2960_21.peg or 1053211.3.2986_21.peg or 1053211.3.3054_21.peg or 1053211.3.3121_21.peg or 1053211.3.3336_17_20.peg or 1053211.3.3336_17_20.peg or 1053211.3.3430_21.peg or 1053211.3.4157_21.peg or 1053211.3.5729_21.peg | -
Phenylpyruvate:Oxygen Oxidoreductase (Hydroxylating, Decarboxylating) | O2 + keto-phenylpyruvate -> 2-Hydroxyphenylacetate + CO2 | cytosol | 1.13.11.27 | (IGM_RS00750 or WP_000810920.1) or (WP_000810920.1 or IGM_RS00750) | -
3,4-dihydroxy-L-phenylalanine:oxygen oxidoreductase (deaminating) | 2 L-dopa <-> 2 3-(4-hydroxyphenyl)pyruvate + 2 Ammonium | cytosol | - | WP_000495283.1 | -
HMR_6802 | N-methyltyraminium + S-Adenosyl-L-methionine -> Hordenine + S-Adenosyl-L-homocysteine + H+ | cytosol | 2.1.1.- | IGM_RS06470 or WP_000444387.1 | -
L-Phenylalanine ammonia-lyase | L-phenylalanine <-> trans-Cinnamate + Ammonium | cytosol | - | WP_000631844.1 or IGM_RS19905 | -

Genes: 1053211.3.3338_10.peg, 1053211.3.5181_10.peg, 1053211.3.5182_10.peg, 1053211.3.1582_9.peg, 1053211.3.3337_9.peg, IGM_RS25465, IGM_RS16500, WP_000495283.1, IGM_RS08025, WP_000526805.1, IGM_RS23065, WP_000735141.1, WP_000877678.1, IGM_RS06470, WP_000444387.1, 1053211.3.1584_17_20.peg, 1053211.3.1611_16_21.peg, 1053211.3.172_21.peg, 1053211.3.2141_21.peg, 1053211.3.2296_21.peg, 1053211.3.2960_21.peg, 1053211.3.2986_21.peg, 1053211.3.3054_21.peg, 1053211.3.3121_21.peg, 1053211.3.3336_17_20.peg, 1053211.3.3430_21.peg, 1053211.3.4157_21.peg, 1053211.3.5729_21.peg, WP_000312919.1, WP_000648395.1, 1053211.3.4935_13.peg, IGM_RS00750, WP_000810920.1, 1053211.3.3334.peg, WP_000631844.1, IGM_RS19905, IGM_RS23710, WP_000812105.1, 1053211.3.4728_1.peg

Subsystem: Phenylalanine metabolism